# Phospholipid Biosynthesis CL(10:0/14:0/10:0/14:0) (SMP0551926)

Organism: Bacteroides sp. 2_1_22
Category: Metabolite Pathway / Metabolic
Propagated by homology from SMP0001762

## Description
Phospholipids are membrane components in E. coli. The major phospholipids of E. coli are phosphatidylethanolamine, phosphatidylglycerol, and cardiolipin. All phospholipids contain sn-glycerol-3-phosphate esterified with fatty acids at the sn-1 and sn-2 positions. The reaction starts from a glycerone phosphate (dihydroxyacetone phosphate) produced in glycolysis. The glycerone phosphate is transformed into an sn-glycerol 3-phosphate (glycerol 3 phosphate) by NADPH-driven glycerol-3-phosphate dehydrogenase. sn-Glycerol 3-phosphate is transformed to a 1-acyl-sn-glycerol 3-phosphate (lysophosphatidic acid). This can be achieved by an sn-glycerol-3-phosphate acyltransferase that interacts either with a long-chain acyl-CoA or with an acyl-[acp]. The 1-acyl-sn-glycerol 3-phosphate is transformed into a 1,2-diacyl-sn-glycerol 3-phosphate (phosphatidic acid) through a 1-acylglycerol-3-phosphate O-acyltransferase. This compound is then converted into a CPD-diacylglycerol through a CTP phosphatidate cytididyltransferase. CPD-diacylglycerol can be transformed either into an L-1-phosphatidylserine or an L-1-phosphatidylglycerol-phosphate through a phosphatidylserine synthase or a phosphatidylglycerophosphate synthase, respectively. The L-1-phosphatidylserine transforms into L-1-phosphatidylethanolamine through a phosphatidylserine decarboxylase. On the other hand, L-1-phosphatidylglycerol-phosphate gets transformed into an L-1-phosphatidyl-glycerol through a phosphatidylglycerophosphatase. These 2 products combine to produce a cardiolipin and an ethanolamine. The L-1 phosphatidyl-glycerol can also interact with cardiolipin synthase resulting in a glycerol and a cardiolipin.